SRR9205875.asm1 (Gibbons-Lab/2021_microbiome_course_data): Arginine and proline metabolism
Organism: an organism or community that the file does not name
29 reactions and 28 genes.
The model file names no subsystems; reactions are grouped by the subsystem or pathway that their identifiers have in BiGG, VMH, KEGG or MetaCyc, so a group may be only a fragment of its pathway.

reaction | equation | compartment | EC | gene rule | PMID
ABUTD: Aminobutyraldehyde dehydrogenase | 4-Aminobutanal + H2O + Nicotinamide adenine dinucleotide -> 4-Aminobutanoate + 2 H+ + Nicotinamide adenine dinucleotide - reduced | cytosol | 1.2.1.-, 1.2.1.19, 1.2.1.3 | k141_905_1 | -
ABTA: 4-aminobutyrate transaminase | 4-Aminobutanoate + 2-Oxoglutarate -> L-Glutamate + Succinic semialdehyde | cytosol | 2.6.1.19 | k141_150_2 or k141_971_2 | -
ACOTA: Acetylornithine transaminase | N2-Acetyl-L-ornithine + 2-Oxoglutarate <-> N-Acetyl-L-glutamate 5-semialdehyde + L-Glutamate | cytosol | 2.6.1.11 | k141_150_2 or k141_523_7 | -
AGPR: N-acetyl-g-glutamyl-phosphate reductase | N-Acetyl-L-glutamate 5-semialdehyde + Nicotinamide adenine dinucleotide phosphate + Phosphate <-> N-Acetyl-L-glutamyl 5-phosphate + H+ + Nicotinamide adenine dinucleotide phosphate - reduced | cytosol | 1.2.1.38 | k141_523_8 | -
NACODA: N-acetylornithine deacetylase | N-Acetyl-L-glutamate 5-semialdehyde + H2O -> Acetate + L-Glutamate 5-semialdehyde | cytosol | - | k141_386_65 | -
G5SADs: L-glutamate 5-semialdehyde dehydratase (spontaneous) | L-Glutamate 5-semialdehyde -> 1-Pyrroline-5-carboxylate + H2O + H+ | cytosol | - | none (spontaneous) | -
P5CR: Pyrroline-5-carboxylate reductase | 1-Pyrroline-5-carboxylate + 2 H+ + Nicotinamide adenine dinucleotide phosphate - reduced -> Nicotinamide adenine dinucleotide phosphate + L-Proline | cytosol | 1.5.1.2 | k141_1277_1 or k141_523_6 | -
P5CRx: Pyrroline-5-carboxylate reductase(nadh) | 1-Pyrroline-5-carboxylate + 2 H+ + Nicotinamide adenine dinucleotide - reduced -> Nicotinamide adenine dinucleotide + L-Proline | cytosol | 1.5.1.2, 1.5.99.8 | k141_1277_1 or k141_523_6 | -
ORNTA: Ornithine transaminase | 2-Oxoglutarate + Ornithine <-> L-Glutamate 5-semialdehyde + L-Glutamate | cytosol | 2.6.1.13 | k141_150_2 | -
GLU5K: Glutamate 5-kinase | ATP + L-Glutamate -> ADP + L-Glutamate 5-phosphate | cytosol | 2.7.2.11 | k141_386_156 or k141_386_157 | -
G5SD: Glutamate-5-semialdehyde dehydrogenase | L-Glutamate 5-phosphate + H+ + Nicotinamide adenine dinucleotide phosphate - reduced -> L-Glutamate 5-semialdehyde + Nicotinamide adenine dinucleotide phosphate + Phosphate | cytosol | 1.2.1.41 | k141_170_1 or k141_386_156 | -
G5SD2: Glutamate 5 semialdehyde dehydrogenase | L-Glutamate 5-phosphate + H+ + Nicotinamide adenine dinucleotide - reduced -> L-Glutamate 5-semialdehyde + Nicotinamide adenine dinucleotide + Phosphate | cytosol | 1.2.1.41 | k141_170_1 or k141_386_156 | -
SSALx: Succinate-semialdehyde dehydrogenase (NAD) | H2O + Nicotinamide adenine dinucleotide + Succinic semialdehyde -> 2 H+ + Nicotinamide adenine dinucleotide - reduced + Succinate | cytosol | 1.2.1.16, 1.2.1.24 | k141_796_1 | -
SSALy: Succinate-semialdehyde dehydrogenase (NADP) | H2O + Nicotinamide adenine dinucleotide phosphate + Succinic semialdehyde -> 2 H+ + Nicotinamide adenine dinucleotide phosphate - reduced + Succinate | cytosol | 1.2.1.16, 1.2.1.79 | k141_796_1 | -
ACGK: Acetylglutamate kinase | N-Acetyl-L-glutamate + ATP -> N-Acetyl-L-glutamyl 5-phosphate + ADP | cytosol | 2.7.2.8 | k141_150_1 or k141_386_7 | -
AMPTASEPG: Aminopeptidase (pro-gly) | H2O + L-Prolinylglycine -> Glycine + L-Proline | cytosol | - | k141_1455_10 or k141_1549_168 | -
ARGDCpp: Arginine decarboxylase | L-Arginine + H+ -> Agmatine + CO2 | periplasm | 4.1.1.19 | k141_386_6 | -
CBPS: Carbamoyl-phosphate synthase (glutamine-hydrolysing) | 2 ATP + L-Glutamine + H2O + Bicarbonate -> 2 ADP + Carbamoyl phosphate + L-Glutamate + 2 H+ + Phosphate | cytosol | 6.3.5.5 | k141_1337_42 or k141_1337_43 or (k141_1337_42 and k141_1337_43) or (k141_1337_43 and k141_1518_2) | -
OCBT: Ornithine carbamoyltransferase | Carbamoyl phosphate + Ornithine <-> L-Citrulline + H+ + Phosphate | cytosol | 2.1.3.3 | k141_386_155 | -
ARGSS: Argininosuccinate synthase | L-Aspartate + ATP + L-Citrulline -> AMP + N(omega)-(L-Arginino)succinate + H+ + Diphosphate | cytosol | 6.3.4.5 | k141_386_173 or k141_523_10 or k141_694_1 | -
ARGSL: Argininosuccinate lyase | N(omega)-(L-Arginino)succinate <-> L-Arginine + Fumarate | cytosol | 4.3.2.1 | k141_386_173 | -
ARGDC: Arginine decarboxylase | L-Arginine + H+ -> Agmatine + CO2 | cytosol | 4.1.1.19 | k141_386_6 | -
ARUH: L Arginine pyruvate transaminase | L-Arginine + Pyruvate <-> 2-Oxoarginine + L-Alanine | cytosol | 2.6.1.84 | k141_1276_6 | -
HPROb: L hydroxyproline reductase  NADP | L 1 Pyrroline 3 hydroxy 5 carboxylate + 2 H+ + Nicotinamide adenine dinucleotide phosphate - reduced <-> Trans 4 Hydroxy L proline + Nicotinamide adenine dinucleotide phosphate | cytosol | 1.5.1.12, 1.5.1.2 | - | -
MTRK: 5-methylthioribose kinase | 5-Methylthio-D-ribose + ATP -> 5-Methylthio-5-deoxy-D-ribose 1-phosphate + ADP + H+ | cytosol | 2.7.1.100 | - | -
MTRI: 5-methylthioribose-1-phosphate isomerase | 5-Methylthio-5-deoxy-D-ribose 1-phosphate <-> 5-Methylthio-5-deoxy-D-ribulose 1-phosphate | cytosol | 5.3.1.23 | - | -
MDRPD: 5-Methylthio-5-deoxy-D-ribulose 1-phosphate dehydratase | 5-Methylthio-5-deoxy-D-ribulose 1-phosphate -> 2,3-diketo-5-methylthio-1-phosphopentane + H2O | cytosol | 4.2.1.109 | - | -
PHCD: L-1-pyrroline-3-hydroxy-5-carboxylate dehydrogenase | L 1 Pyrroline 3 hydroxy 5 carboxylate + 2 H2O + Nicotinamide adenine dinucleotide -> L erythro 4 Hydroxyglutamate + H+ + Nicotinamide adenine dinucleotide - reduced | cytosol | 1.2.1.88, 1.5.1.12 | - | -
EHGLAT: L erythro 4 Hydroxyglutamate2 oxoglutarate aminotransferase | 2-Oxoglutarate + L erythro 4 Hydroxyglutamate -> 4 Hydroxy 2 oxoglutarate + L-Glutamate | cytosol | 2.6.1.23 | k141_1564_2 or k141_404_143 or k141_523_66 | -